One subsystem of iGC535 (cristalzucsd/Nitrosomonaseuropaea), a genome-scale metabolic model of an organism or community that the file does not name: 5 reactions and 6 genes.
The model file names no subsystems; reactions are grouped by the subsystem or pathway that their identifiers have in BiGG, VMH, KEGG or MetaCyc, so a group may be only a fragment of its pathway.

reaction | equation | compartment | EC | gene rule | PMID
Alanine racemase | L-Alanine <-> D-Alanine | cytosol | 5.1.1.1 | ALW85_RS07420 | -
L-alanine transaminase | 2-Oxoglutarate + L-Alanine <-> L-Glutamate + Pyruvate | cytosol | 2.6.1.2 | ALW85_RS12345 | -
Aspartate transaminase | 2-Oxoglutarate + L-Aspartate <-> L-Glutamate + Oxaloacetate | cytosol | 2.6.1.1 | ALW85_RS04105 | -
Asparagine synthase (glutamine-hydrolysing) | L-Aspartate + ATP + L-Glutamine + H2O -> AMP + L-Asparagine + L-Glutamate + H+ + Diphosphate | cytosol | 6.3.5.4 | ALW85_RS09355 and ALW85_RS05850 | -
L-aspartase | L-Aspartate -> Fumarate + Ammonium | cytosol | 4.3.1.1 | ALW85_RS11935 | -

Genes: ALW85_RS07420, ALW85_RS12345, ALW85_RS09355, ALW85_RS05850, ALW85_RS11935, ALW85_RS04105

Subsystem: Alanine and Aspartate Metabolism